Nostoc-punctiforme (paromita98/RECONSTRUCTION-OF-GENOME-SCALE-METABOLIC-MODEL): fatty acid salvage
Organism: Nostoc punctiforme
81 reactions and 2 genes.

- CoA + 3-Oxoadipyl-CoA => Acetyl-CoA + Succinyl-CoA in the cytosol. Succinyl-CoA:acetyl-CoA C-acyltransferase (EC 2.3.1.16), no gene assigned. KEGG R00829; MetaNetX MNXR94967.
- Acetyl-CoA + Propionyl-CoA <=> CoA + 2-Methylacetoacetyl-CoA in the cytosol. acetyl-CoA:propanoyl-CoA 2-C-acetyltransferase (EC 2.3.1.16), no gene assigned. KEGG R00927; MetaNetX MNXR95195.
- Acetyl-CoA + Butyryl-CoA <=> CoA + 3-Oxohexanoyl-CoA in the cytosol. butanoyl-CoA:acetyl-CoA C-butanoyltransferase (EC 2.3.1.16), no gene assigned. KEGG R01177; MetaNetX MNXR95196.
- NAD + (S)-Hydroxyhexanoyl-CoA <=> H+ + NADH + 3-Oxohexanoyl-CoA in the cytosol. (S)-Hydroxyhexanoyl-CoA:NAD+ oxidoreductase (EC 1.1.1.35), encoded by NC_010628_1_4313348_4312551. KEGG R04748; MetaNetX MNXR100543.
- Acetyl-CoA + Octanoyl-CoA <=> CoA + 3-Oxodecanoyl-CoA in the cytosol. Octanoyl-CoA:acetyl-CoA C-acyltransferase (EC 2.3.1.16), no gene assigned. KEGG R03778; MetaNetX MNXR95198.
- NAD + (S)-Hydroxydecanoyl-CoA <=> H+ + NADH + 3-Oxodecanoyl-CoA in the cytosol. (S)-Hydroxydecanoyl-CoA:NAD+ oxidoreductase (EC 1.1.1.35), encoded by NC_010628_1_4313348_4312551. KEGG R04743; MetaNetX MNXR100545.
- Acetyl-CoA + Myristoyl-CoA <=> CoA + 3-Oxopalmitoyl-CoA in the cytosol. myristoyl-CoA:acetylCoA C-myristoyltransferase (EC 2.3.1.16), no gene assigned. KEGG R03991; MetaNetX MNXR95203.
- NAD + (S)-3-Hydroxyhexadecanoyl-CoA <=> H+ + NADH + 3-Oxopalmitoyl-CoA in the cytosol. (S)-3-Hydroxyhexadecanoyl-CoA:NAD+ oxidoreductase (EC 1.1.1.35), encoded by NC_010628_1_4313348_4312551. KEGG R04737; MetaNetX MNXR100548.
- Acetyl-CoA + Decanoyl-CoA <=> CoA + 3-Oxododecanoyl-CoA in the cytosol. Decanoyl-CoA:acetyl-CoA C-acyltransferase (EC 2.3.1.16), no gene assigned. KEGG R04742; MetaNetX MNXR95200.
- NAD + (S)-3-Hydroxydodecanoyl-CoA <=> H+ + NADH + 3-Oxododecanoyl-CoA in the cytosol. (S)-3-Hydroxydodecanoyl-CoA:NAD+ oxidoreductase (EC 1.1.1.35), encoded by NC_010628_1_4313348_4312551. KEGG R04741; MetaNetX MNXR100546.
- Acetyl-CoA + Hexanoyl-CoA <=> CoA + 3-Oxooctanoyl-CoA in the cytosol. Hexanoyl-CoA:acetyl-CoA C-acyltransferase (EC 2.3.1.16), no gene assigned. KEGG R04747; MetaNetX MNXR109092.
- NAD + (S)-Hydroxyoctanoyl-CoA <=> H+ + NADH + 3-Oxooctanoyl-CoA in the cytosol. (S)-Hydroxyoctanoyl-CoA:NAD+ oxidoreductase (EC 1.1.1.35), encoded by NC_010628_1_4313348_4312551. KEGG R04745; MetaNetX MNXR100544.
- CoA + Benzoyl acetyl-CoA <=> H+ + Acetyl-CoA + Benzoyl-CoA in the cytosol. rxn03796 (EC 2.3.1.16), no gene assigned. KEGG R05506; MetaNetX MNXR109642.
- Acetyl-CoA + Acyl-CoA <=> CoA + 3-Oxoacyl-CoA in the cytosol. Acyl-CoA:acetyl-CoA C-acyltransferase (EC 2.3.1.16), no gene assigned. KEGG R00391; MetaNetX MNXR100928.
- NAD + (S)-3-Hydroxyacyl-CoA <=> H+ + NADH + 3-Oxoacyl-CoA in the cytosol. (3S)-3-Hydroxyacyl-CoA:NAD+ oxidoreductase (EC 1.1.1.35), encoded by NC_010628_1_4313348_4312551. KEGG R01778; MetaNetX MNXR100551.
- Acetyl-CoA + Lauroyl-CoA <=> CoA + 3-Oxotetradecanoyl-CoA in the cytosol. Lauroyl-CoA:acetyl-CoA C-acyltransferase (EC 2.3.1.16), no gene assigned. KEGG R03858; MetaNetX MNXR95201.
- H+ + NADH + 3-Oxotetradecanoyl-CoA => NAD + (S)-3-Hydroxytetradecanoyl-CoA in the cytosol. (S)-3-Hydroxytetradecanoyl-CoA:NAD+ oxidoreductase (EC 1.1.1.35), encoded by NC_010628_1_4313348_4312551. KEGG R04739; MetaNetX MNXR100547.
- (S)-3-Hydroxytetradecanoyl-CoA <=> H2O + (2E)-Tetradecenoyl-CoA in the cytosol. (S)-3-Hydroxytetradecanoyl-CoA hydro-lyase (EC 4.2.1.17), no gene assigned. KEGG R04740; MetaNetX MNXR97891.
- Acetyl-CoA + OPC6-CoA <=> CoA + 3-Oxo-OPC8-CoA in the cytosol. rxn07681 (EC 2.3.1.16), no gene assigned. KEGG R07891; MetaNetX MNXR111474.
- NAD + 3-Hydroxy-OPC8-CoA <=> H+ + NADH + 3-Oxo-OPC8-CoA in the cytosol. rxn07680 (EC 1.1.1.35), encoded by NC_010628_1_4313348_4312551. KEGG R07890; MetaNetX MNXR111473.
- Acetyl-CoA + OPC4-CoA <=> CoA + 3-Oxo-OPC6-CoA in the cytosol. rxn07685 (EC 2.3.1.16), no gene assigned. KEGG R07895; MetaNetX MNXR111478.
- NAD + 3-Hydroxy-OPC6-CoA <=> H+ + NADH + 3-Oxo-OPC6-CoA in the cytosol. rxn07684 (EC 1.1.1.35), encoded by NC_010628_1_4313348_4312551. KEGG R07894; MetaNetX MNXR111477.
- Acetyl-CoA + (+)-7-Isojasmonic acid CoA <=> CoA + 3-Oxo-OPC4-CoA in the cytosol. rxn07689 (EC 2.3.1.16), no gene assigned. KEGG R07899; MetaNetX MNXR111482.
- NAD + 3-Hydroxy-OPC4-CoA <=> H+ + NADH + 3-Oxo-OPC4-CoA in the cytosol. rxn07688 (EC 1.1.1.35), encoded by NC_010628_1_4313348_4312551. KEGG R07898; MetaNetX MNXR111481.
- Acetyl-CoA + (4Z,7Z,10Z,13Z,16Z,19Z)-Docosahexaenoyl-CoA <=> CoA + (6Z,9Z,12Z,15Z,18Z,21Z)-3-Oxotetracosahexa-6,9,12,15,18,21-enoyl-CoA in the cytosol. rxn07727 (EC 2.3.1.16), no gene assigned. KEGG R07937; MetaNetX MNXR111520.
- Acetyl-CoA + (4Z,7Z,10Z,13Z,16Z)-Docosapentaenoyl-CoA <=> CoA + (6Z,9Z,12Z,15Z,18Z)-3-Oxotetracosapenta-6,9,12,15,18-enoyl-CoA in the cytosol. rxn07743 (EC 2.3.1.16), no gene assigned. KEGG R07953; MetaNetX MNXR111536.
- CoA + 7-Methyl-3-oxo-6-octenoyl-CoA <=> Acetyl-CoA + 5-Methylhex-4-enoyl-CoA in the cytosol. 7-methyl-3-oxo-6-octenoyl-CoA:acetyl-CoA C-acyltransferase (EC 2.3.1.16), no gene assigned. KEGG R08091; MetaNetX MNXR111670.
- CoA + 5-Methyl-3-oxo-4-hexenoyl-CoA <=> H+ + Acetyl-CoA + Dimethylacryloyl-CoA in the cytosol. 3-methylcrotonyl-CoA:acetyl-CoA C-acyltransferase (EC 2.3.1.16), no gene assigned. KEGG R08095; MetaNetX MNXR111674.
- ATP + CoA + Butyrate => PPi + H+ + AMP + Butyryl-CoA in the cytosol. Butanoate:CoA ligase (AMP-forming) (EC 6.2.1.3), encoded by NC_010628_1_2510864_2509407. KEGG R01176; MetaNetX MNXR106852.
- ATP + CoA + Palmitate => PPi + H+ + AMP + Palmitoyl-CoA in the cytosol. Palmitate:CoA ligase (AMP-forming) (EC 6.2.1.3), encoded by NC_010628_1_2510864_2509407. KEGG R01280; MetaNetX MNXR99153.
- NAD + (S)-3-Hydroxybutyryl-CoA <=> H+ + NADH + Acetoacetyl-CoA in the cytosol. (S)-3-Hydroxybutanoyl-CoA:NAD+ oxidoreductase (EC 1.1.1.35), encoded by NC_010628_1_4313348_4312551. KEGG R01975; MetaNetX MNXR100541.
- (S)-3-Hydroxydodecanoyl-CoA <=> H2O + (2E)-Dodecenoyl-CoA in the cytosol. (S)-3-Hydroxydodecanoyl-CoA hydro-lyase (EC 4.2.1.17), no gene assigned. KEGG R04170; MetaNetX MNXR97890.
- (S)-3-Hydroxyhexadecanoyl-CoA <=> H2O + (2E)-Hexadecenoyl-CoA in the cytosol. (S)-3-Hydroxyhexadecanoyl-CoA hydro-lyase (EC 4.2.1.17), no gene assigned. KEGG R04738; MetaNetX MNXR97892.
- (S)-Hydroxydecanoyl-CoA <=> H2O + (2E)-Decenoyl-CoA in the cytosol. (S)-Hydroxydecanoyl-CoA hydro-lyase (EC 4.2.1.17), no gene assigned. KEGG R04744; MetaNetX MNXR97889.
- (S)-Hydroxyoctanoyl-CoA <=> H2O + (2E)-Octenoyl-CoA in the cytosol. (S)-Hydroxyoctanoyl-CoA hydro-lyase (EC 4.2.1.17), no gene assigned. KEGG R04746; MetaNetX MNXR97888.
- (S)-Hydroxyhexanoyl-CoA <=> H2O + (2E)-Hexenoyl-CoA in the cytosol. (S)-Hydroxyhexanoyl-CoA hydro-lyase (EC 4.2.1.17), no gene assigned. KEGG R04749; MetaNetX MNXR97886.
- NAD + 3alpha,7alpha,24-Trihydroxy-5beta-cholestanoyl-CoA <=> H+ + NADH + 3alpha,7alpha-Dihydroxy-5beta-24-oxocholestanoyl-CoA in the cytosol. 3alpha,7alpha,24-trihydroxy-5beta-cholestanoyl-CoA:NAD+ oxidoreductase (EC 1.1.1.35), encoded by NC_010628_1_4313348_4312551. KEGG R04810; MetaNetX MNXR109134.
- CoA + 3alpha,7alpha-Dihydroxy-5beta-24-oxocholestanoyl-CoA => Propionyl-CoA + Chenodeoxyglycocholoyl-CoA in the cytosol. acetyl-CoA C-acyltransferase, putative / 3-ketoacyl-CoA thiolase, putative (EC 2.3.1.16), no gene assigned.
- NAD + 3alpha,7alpha,12alpha,24-Tetrahydroxy-5beta-cholestanoyl-CoA <=> H+ + NADH + 3alpha,7alpha,12alpha-Trihydroxy-5beta-24-oxocholestanoyl-CoA in the cytosol. 3alpha,7alpha,12alpha,24-tetrahydroxy-5beta-cholestanoyl-CoA:NAD+ oxidoreductase (EC 1.1.1.35), encoded by NC_010628_1_4313348_4312551. KEGG R04812; MetaNetX MNXR109136.
- NAD + (24R,25R)-3alpha,7alpha,12alpha,24-Tetrahydroxy-5beta-cholestan-26- oyl-CoA <=> H+ + NADH + 3alpha,7alpha,12alpha-Trihydroxy-5beta-24-oxocholestanoyl-CoA in the cytosol. 3alpha,7alpha,12alpha,24-tetrahydroxy-5beta-cholestanoyl-CoA:NAD+ oxidoreductase (EC 1.1.1.35), encoded by NC_010628_1_4313348_4312551.
- NAD + (Hydroxymethylphenyl)succinyl-CoA <=> H+ + NADH + Benzoylsuccinyl-CoA in the cytosol. (3S)-3-Hydroxyacyl-CoA:NAD+ oxidoreductase (EC 1.1.1.35), encoded by NC_010628_1_4313348_4312551. KEGG R05575; MetaNetX MNXR109693.
- H+ + NADH + 3-Oxoadipyl-CoA => NAD + (3S)-3-Hydroxyadipyl-CoA in the cytosol. (S)-3-hydroxyacyl-CoA:NAD+ oxidoreductase (EC 1.1.1.35), encoded by NC_010628_1_4313348_4312551. KEGG R06941; MetaNetX MNXR100555.
- ATP + CoA + fa1 => PPi + AMP + fa1coa in the cytosol. FACOAL140(ISO) (EC 6.2.1.3), encoded by NC_010628_1_2510864_2509407.
- ATP + CoA + fa4 => PPi + AMP + fa4coa in the cytosol. FACOAL150(anteiso) (EC 6.2.1.3), encoded by NC_010628_1_2510864_2509407.
- ATP + CoA + fa3 => PPi + AMP + fa3coa in the cytosol. FACOAL150(ISO) (EC 6.2.1.3), encoded by NC_010628_1_2510864_2509407.
- ATP + CoA + fa6 => PPi + AMP + fa6coa in the cytosol. FACOAL160(ISO) (EC 6.2.1.3), encoded by NC_010628_1_2510864_2509407.
- ATP + CoA + fa12 => PPi + AMP + fa12coa in the cytosol. FACOAL170(anteiso) (EC 6.2.1.3), encoded by NC_010628_1_2510864_2509407.
- ATP + CoA + fa11 => PPi + AMP + fa11coa in the cytosol. FACOAL170(ISO) (EC 6.2.1.3), encoded by NC_010628_1_2510864_2509407.
- ATP + CoA + Myristic acid => PPi + H+ + AMP + Myristoyl-CoA in the cytosol. acyl-coenzyme A ligase (EC 6.2.1.3), encoded by NC_010628_1_2510864_2509407.
- (S)-3-Hydroxyacyl-CoA <=> H2O + trans-2-Enoyl-CoA in the cytosol. (3S)-3-Hydroxyacyl-CoA hydro-lyase (EC 4.2.1.17), no gene assigned. KEGG R02685; MetaNetX MNXR107667.
- 3-Hydroxy-OPC8-CoA <=> H2O + trans-2-Enoyl-OPC8-CoA in the cytosol. rxn07679 (EC 4.2.1.17), no gene assigned. KEGG R07889; MetaNetX MNXR111472.
- 3-Hydroxy-OPC6-CoA <=> H2O + trans-2-Enoyl-OPC6-CoA in the cytosol. rxn07683 (EC 4.2.1.17), no gene assigned. KEGG R07893; MetaNetX MNXR111476.
- 3-Hydroxy-OPC4-CoA <=> H2O + trans-2-Enoyl-OPC4-CoA in the cytosol. rxn07687 (EC 4.2.1.17), no gene assigned. KEGG R07897; MetaNetX MNXR111480.
- NAD + 3-Hydroxy-5-methylhex-4-enoyl-CoA <=> H+ + NADH + 5-Methyl-3-oxo-4-hexenoyl-CoA in the cytosol. 3-hydroxy-5-methylhex-4-enoyl-CoA:NAD+ oxidoreductase (EC 1.1.1.35), encoded by NC_010628_1_4313348_4312551. KEGG R08094; MetaNetX MNXR111673.
- ATP [cytosol] + CoA [cytosol] + H+ [extracellular space] + Decanoate [extracellular space] => PPi [cytosol] + 2 H+ [cytosol] + AMP [cytosol] + Decanoyl-CoA [cytosol]. fatty-acid-CoA ligase (decanoate transport via vectoral Co-A coupling) (EC 6.2.1.3), encoded by NC_010628_1_2510864_2509407.
- ATP [cytosol] + CoA [cytosol] + H+ [extracellular space] + ddca [extracellular space] => PPi [cytosol] + 2 H+ [cytosol] + AMP [cytosol] + Lauroyl-CoA [cytosol]. fatty-acid-CoA ligase (dodecanoate transport via vectoral Co-A coupling) (EC 6.2.1.3), encoded by NC_010628_1_2510864_2509407.
- ATP [cytosol] + CoA [cytosol] + H+ [extracellular space] + Myristic acid [extracellular space] => PPi [cytosol] + 2 H+ [cytosol] + AMP [cytosol] + Myristoyl-CoA [cytosol]. fatty-acid-CoA ligase (tetradecanoate transport via vectoral Co-A coupling) (EC 6.2.1.3), encoded by NC_010628_1_2510864_2509407.
- ATP [cytosol] + CoA [cytosol] + H+ [extracellular space] + tetradecenoate [extracellular space] => PPi [cytosol] + H+ [cytosol] + AMP [cytosol] + Tetradecenoyl-CoA [cytosol]. fatty-acid-CoA ligase (tetradecenoate transport via vectoral Co-A coupling) (EC 6.2.1.3), encoded by NC_010628_1_2510864_2509407.
- ATP [cytosol] + CoA [cytosol] + H+ [extracellular space] + Palmitate [extracellular space] => PPi [cytosol] + 2 H+ [cytosol] + AMP [cytosol] + Palmitoyl-CoA [cytosol]. fatty-acid-CoA ligase (hexadecanoate transport via vectoral Co-A coupling) (EC 6.2.1.3), encoded by NC_010628_1_2510864_2509407.
- ATP [cytosol] + CoA [cytosol] + H+ [extracellular space] + hexadecenoate [extracellular space] => PPi [cytosol] + H+ [cytosol] + AMP [cytosol] + Hexadecenoyl-CoA [cytosol]. fatty-acid-CoA ligase (hexadecenoate transport via vectoral Co-A coupling) (EC 6.2.1.3), encoded by NC_010628_1_2510864_2509407.
- ATP [cytosol] + CoA [cytosol] + H+ [extracellular space] + ocdca [extracellular space] => PPi [cytosol] + 2 H+ [cytosol] + AMP [cytosol] + strcoa [cytosol]. fatty-acid-CoA ligase (octadecanoate transport via vectoral Co-A coupling) (EC 6.2.1.3), encoded by NC_010628_1_2510864_2509407.
- ATP [cytosol] + CoA [cytosol] + H+ [extracellular space] + octadecenoate [extracellular space] => PPi [cytosol] + H+ [cytosol] + AMP [cytosol] + Octadecenoyl-CoA [cytosol]. fatty-acid-CoA ligase (octadecenoate transport via vectoral Co-A coupling) (EC 6.2.1.3), encoded by NC_010628_1_2510864_2509407.
- ATP [cytosol] + CoA [cytosol] + H+ [extracellular space] + Hexanoate [extracellular space] => PPi [cytosol] + 2 H+ [cytosol] + AMP [cytosol] + Hexanoyl-CoA [cytosol]. fatty-acid-CoA ligase (hexanoate transport via vectoral Co-A coupling) (EC 6.2.1.3), encoded by NC_010628_1_2510864_2509407.
- ATP [cytosol] + CoA [cytosol] + H+ [extracellular space] + octanoate [extracellular space] => PPi [cytosol] + 2 H+ [cytosol] + AMP [cytosol] + Octanoyl-CoA [cytosol]. fatty-acid-CoA ligase (octanoate transport via vectoral Co-A coupling) (EC 6.2.1.3), encoded by NC_010628_1_2510864_2509407.
- NAD + (S)-3-Hydroxyoctadecanoyl-CoA => H+ + NADH + 3-Oxostearoyl-CoA in the cytosol. 3-hydroxyacyl-CoA dehydrogenase (3-oxooctadecanoyl-CoA) (EC 1.1.1.35), encoded by NC_010628_1_4313348_4312551.
- CoA + 3-Oxostearoyl-CoA => H+ + Acetyl-CoA + Palmitoyl-CoA in the cytosol. 3-ketoacyl-CoA thiolase (EC 2.3.1.16), no gene assigned.
- ATP + CoA + octanoate => PPi + H+ + AMP + Octanoyl-CoA in the cytosol. octanoyl-CoA ligase (EC 6.2.1.3), encoded by NC_010628_1_2510864_2509407. MetaNetX MNXR99205.
- ATP + CoA + octadecynoate => PPi + AMP + Octadecynoyl-CoA in the cytosol. fatty-acid--CoA ligase (octadecynoate) (EC 6.2.1.3), encoded by NC_010628_1_2510864_2509407.
- ATP + CoA + ocdca => PPi + H+ + AMP + strcoa in the cytosol. acyl-coenzyme A ligase (EC 6.2.1.3), encoded by NC_010628_1_2510864_2509407. MetaNetX MNXR99164.
- ATP + CoA + ddca => PPi + H+ + AMP + Lauroyl-CoA in the cytosol. acyl-coenzyme A ligase (EC 6.2.1.3), encoded by NC_010628_1_2510864_2509407. MetaNetX MNXR120051.
- ATP + CoA + Decanoate => PPi + H+ + AMP + Decanoyl-CoA in the cytosol. fatty-acid--CoA ligase (decanoate), peroxisomal (EC 6.2.1.3), encoded by NC_010628_1_2510864_2509407. MetaNetX MNXR118203.
- ATP + CoA + Fatty acid (Iso-C16:1) <=> PPi + H+ + AMP + Iso-C16:1 CoA in the cytosol. fatty-acid--CoA ligase (Iso-C16:1) (EC 6.2.1.3), encoded by NC_010628_1_2510864_2509407.
- ATP + CoA + Fatty acid (Anteiso-C17:1) <=> PPi + H+ + AMP + Anteiso-C17:1 CoA in the cytosol. fatty-acid--CoA ligase (anteiso-C17:1) (EC 6.2.1.3), encoded by NC_010628_1_2510864_2509407.
- ATP + CoA + Fatty acid (Iso-C17:1) <=> PPi + H+ + AMP + Iso-C17:1 CoA in the cytosol. fatty-acid--CoA ligase (Iso-C17:1) (EC 6.2.1.3), encoded by NC_010628_1_2510864_2509407.
- ATP + CoA + fa1 => PPi + AMP + Iso-C14:0 CoA in the cytosol. fatty-acid--CoA ligase (Iso-C14:0) (EC 6.2.1.3), encoded by NC_010628_1_2510864_2509407.
- ATP + CoA + fa4 => PPi + AMP + Anteiso-C15:0 CoA in the cytosol. fatty-acid--CoA ligase (anteiso-C15:0) (EC 6.2.1.3), encoded by NC_010628_1_2510864_2509407.
- ATP + CoA + fa3 => PPi + AMP + Iso-C15:0 CoA in the cytosol. fatty-acid--CoA ligase (Iso-C15:0) (EC 6.2.1.3), encoded by NC_010628_1_2510864_2509407.
- ATP + CoA + fa6 => PPi + AMP + Iso-C16:0 CoA in the cytosol. fatty-acid--CoA ligase (Iso-C16:0) (EC 6.2.1.3), encoded by NC_010628_1_2510864_2509407.
- ATP + CoA + fa11 => PPi + AMP + Iso-C17:0 CoA in the cytosol. fatty-acid--CoA ligase (Iso-C17:0) (EC 6.2.1.3), encoded by NC_010628_1_2510864_2509407.
- ATP + CoA + Oleate => PPi + H+ + AMP + cis-octadec-9-enoyl-coa in the cytosol. acyl coa transferase (c18:1(c9)) (EC 6.2.1.3), encoded by NC_010628_1_2510864_2509407. MetaNetX MNXR122919.
- NAD + (2R)-3-hydroxy-2-methylpropanoate <=> H+ + NADH + (2S)-2-methyl-3-oxopropanoate in the cytosol. 3-Hydroxy-2-methylpropanoate:NAD+ oxidoreductase (EC 1.1.1.35), encoded by NC_010628_1_4313348_4312551.

Genes: NC_010628_1_2510864_2509407, NC_010628_1_4313348_4312551